B_wexlerae (DriesClose/Validation-PaRMMoSaHN): L-arginine degradation X (arginine monooxygenase pathway)
Organism: an organism or community that the file does not name
9 reactions and 3 genes.

1. Acetamide amidohydrolase (rxn00231_c0), EC 3.5.1.4
   H2O + Acetamide => NH3 + Acetate  (cytosol)
   Genes: KMAKEL_01105
   KEGG R00321; MetaNetX MNXR95815

2. L-Arginine:oxygen 2-oxidoreductase (decarboxylating) (rxn00401_c0), EC 1.13.12.1
   O2 + L-Arginine => H2O + CO2 + 4-Guanidinobutanamide  (cytosol)
   Genes: KMAKEL_05950 or KMAKEL_07930
   KEGG R00559; MetaNetX MNXR106583

3. 4-Guanidinobutanamide amidohydrolase (rxn02275_c0), EC 3.5.1.4
   H2O + 4-Guanidinobutanamide => NH3 + 4-Guanidinobutanoate  (cytosol)
   Genes: KMAKEL_01105
   KEGG R03180; MetaNetX MNXR95812

4. 4-Guanidinobutanoate amidinohydrolase (rxn01462_c0), EC 3.5.3.7
   H2O + 4-Guanidinobutanoate => Urea + GABA  (cytosol)
   KEGG R01990; MetaNetX MNXR100467

5. 2-phenylacetamide amidohydrolase (rxn01843_c0), EC 3.5.1.4
   H2O + H+ + 2-Phenylacetamide => NH3 + PACT  (cytosol)
   Genes: KMAKEL_01105
   KEGG R02540; MetaNetX MNXR95813

6. Indole-3-acetamide amidohydrolase (rxn02222_c0), EC 3.5.1.4
   H2O + Indole-3-acetamide => NH3 + Indoleacetate  (cytosol)
   Genes: KMAKEL_01105
   KEGG R03096; MetaNetX MNXR95814

7. AMID5 (rxn03839_c0), EC 3.5.1.4
   H2O + Acrylamide => NH3 + Acrylate  (cytosol)
   Genes: KMAKEL_01105
   KEGG R05551; MetaNetX MNXR95816

8. Acylamide aminohydrolase (rxn03869_c0), EC 3.5.1.4
   H2O + Benzamide => NH3 + Benzoate  (cytosol)
   Genes: KMAKEL_01105
   KEGG R05590; MetaNetX MNXR109702

9. Monocarboxylic acid amide amidohydrolase (rxn06522_c0), EC 3.5.1.4
   H2O + Monocarboxylic acid amide => NH3 + Carboxylic acid  (cytosol)
   Genes: KMAKEL_01105
   KEGG R03909; MetaNetX MNXR108518